Valine, leucine and isoleucine degradation in Lactococcus lactis subsp. lactis Il1403
Subsystem of Lactococcus_lactis_subsp._lactis_Il1403_SEED_model (yw595/SEED), a genome-scale metabolic model of Lactococcus lactis subsp. lactis Il1403. It holds 3 reactions and 1 gene.
The model file names no subsystems; reactions are grouped by the subsystem or pathway that their identifiers have in BiGG, VMH, KEGG or MetaCyc, so a group may be only a fragment of its pathway.

- 2-Oxoglutarate + L-Valine <=> L-Glutamate + 3-Methyl-2-oxobutanoate in the cytosol. L-Valine:2-oxoglutarate aminotransferase (EC 2.6.1.6), encoded by peg.1323.
- 2-Oxoglutarate + L-Isoleucine <=> L-Glutamate + 3MOP in the cytosol. L-Isoleucine:2-oxoglutarate aminotransferase (EC 2.6.1.42), encoded by peg.1323.
- 2-Oxoglutarate + L-Leucine <=> L-Glutamate + 4MOP in the cytosol. L-Leucine:2-oxoglutarate aminotransferase (EC 2.6.1.6), encoded by peg.1323.